One subsystem of RA7 (SystemsBioinformatics/pub-data), a genome-scale metabolic model of Pseudomonas putida KT2440: 3 reactions and 8 genes.

1. glucose dehydrogenase;D-glucose dehydrogenase, EC 1.1.5.2
   D-Glucose + UQ → D-glucono-1,5-lactone + UQH2  (system)
   Genes: PP_1444

2. gluconate 2-dehydrogenase;D-gluconate dehydrogenase, EC 1.1.99.3
   an oxidized electron carrier + D-gluconate → 2-keto-D-gluconate + A(H2)  (system)
   Genes: PP_2479 or PP_3382 or PP_3383 or PP_3384 or PP_3623 or PP_4232

3. 2-ketogluconokinase, EC 2.7.1.13
   ATP + 2-keto-D-gluconate → ADP + 2-dehydro-6-phospho-D-gluconate + H+  (system)
   Genes: PP_3378

Subsystem: glucose degradation (oxidative)